A KEGG organism pathway
Organism: Mesorhizobium sp. Pch-S (Prokaryotes > Bacteria > Alphaproteobacteria > Mesorhizobium)
Derived from the reference map by orthology, which does not show that the pathway is active here.

Genes:
  C1M53_18440: flagellar hook-basal body protein FliE [K02408]
  fliF (C1M53_18380): flagellar M-ring protein FliF [K02409]
  C1M53_18490: flagellar motor switch protein FliG [K02410]
  C1M53_18460: flagellar protein export ATPase FliI [K02412; EC 7.4.2.8]
  C1M53_18410: flagellar basal body-associated protein FliL [K02415]
  C1M53_18480: flagellar motor switch protein FliM [K02416]
  fliN (C1M53_18485): flagellar motor switch protein FliN [K02417]
  fliP (C1M53_18405): flagellar biosynthetic protein FliP [K02419]
  fliQ (C1M53_18315): flagellar biosynthetic protein FliQ [K02420]
  C1M53_18295: flagellar biosynthetic protein FliR [K02421]
  C1M53_18300: flagellar biosynthesis protein FlhA [K02400]
  flhB (C1M53_18495): flagellar biosynthesis protein FlhB [K02401]
  C1M53_18430: flagella basal body P-ring formation protein FlgA [K02386]
  flgB (C1M53_18450): flagellar basal body rod protein FlgB [K02387]
  C1M53_18445: flagellar basal body rod protein FlgC [K02388]
  flgD (C1M53_18320): flagellar basal body rod modification protein [K02389]
  C1M53_18345: flagellar hook protein FlgE [K02390]
  flgF (C1M53_18465): flagellar basal-body rod protein FlgF [K02391]
  flgG (C1M53_18435): flagellar basal-body rod protein FlgG [K02392]
  C1M53_18415: flagellar basal body L-ring protein [K02393]
  C1M53_18425: flagellar biosynthesis protein FlgI [K02394]
  C1M53_18285: flagellar biosynthesis protein FlgJ [K02395]
  C1M53_18340: flagellar hook-associated protein FlgK [K02396]
  C1M53_18335: flagellar hook-associated family protein [K02397]
  C1M53_18385: flagellin [K02406]
  C1M53_18390: flagellin [K02406]
  motA (C1M53_18475): flagellar motor stator protein MotA [K02556]
  C1M53_18370: MotB family protein [K02557]
  C1M53_18365: chemotaxis protein MotC [K10564]
  C1M53_18360: hypothetical protein [K10565]
  C1M53_13370: amino acid ABC transporter substrate-binding protein [K02424]
  C1M53_20710: RNA polymerase sigma factor RpoD [K03086]
  rpoN (C1M53_16970): RNA polymerase sigma-54 factor [K03092]

Name of this pathway: Flagellar assembly - Mesorhizobium sp. Pch-S
KEGG pathway mesp02040
Class: Cellular Processes > Cell motility
